# Cardiolipin Biosynthesis CL(a-13:0/a-21:0/i-15:0/i-19:0)[rac] (SMP0423472)

Organism: Mus musculus
Category: Metabolite Pathway / Metabolic

## Summary
Cardiolipin (CL) is an important component of the inner mitochondrial membrane where it constitutes about 20% of the total lipid composition. It is essential for the optimal function of numerous enzymes that are involved in mitochondrial energy metabolism (Wikipedia). Cardiolipin biosynthesis occurs mainly in the mitochondria, but there also exists an alternative synthesis route for CDP-diacylglycerol that takes place in the endoplasmic reticulum. This second route may supplement this pathway. All membrane-localized enzymes are coloured dark green in the image. First, dihydroxyacetone phosphate (or glycerone phosphate) from glycolysis is used by the cytosolic enzyme glycerol-3-phosphate dehydrogenase [NAD(+)] to synthesize sn-glycerol 3-phosphate. Second, the mitochondrial outer membrane enzyme glycerol-3-phosphate acyltransferase esterifies an acyl-group to the sn-1 position of sn-glycerol 3-phosphate to form 1-acyl-sn-glycerol 3-phosphate (lysophosphatidic acid or LPA). Third, the enzyme 1-acyl-sn-glycerol-3-phosphate acyltransferase converts LPA into phosphatidic acid (PA or 1,2-diacyl-sn-glycerol 3-phosphate) by esterifying an acyl-group to the sn-2 position of the glycerol backbone. PA is then transferred to the inner mitochondrial membrane to continue cardiolipin synthesis. Fourth, magnesium-dependent phosphatidate cytidylyltransferase catalyzes the conversion of PA into CDP-diacylglycerol. Fifth, CDP-diacylglycerol--glycerol-3-phosphate 3-phosphatidyltransferase synthesizes phosphatidylglycerophosphate (PGP). Sixth, phosphatidylglycerophosphatase and protein-tyrosine phosphatase dephosphorylates PGP to form phosphatidylglycerol (PG). Last, cardiolipin synthase catalyzes the synthesis of cardiolipin by transferring a phosphatidyl group from a second CDP-diacylglycerol to PG. It requires a divalent metal cation cofactor.

## Proteins
Glycerol-3-phosphate dehydrogenase [NAD(+)], cytoplasmic (Gpd1, P13707); Glycerol-3-phosphate dehydrogenase [NAD(+)], cytoplasmic (Gpd1, Q5DTS5); 1-Acyl-sn-glycerol-3-phosphate acyltransferase epsilon (Agpat5, Q9D1E8); 1-acyl-sn-glycerol-3-phosphate acyltransferase epsilon (Agpat5, Q8CGN6); Phosphatidate cytidylyltransferase 2 (Cds2, Q99L43); Phosphatidate cytidylyltransferase 2 (Cds2, Q6NSU1); CDP-diacylglycerol--glycerol-3-phosphate 3-phosphatidyltransferase, mitochondrial (Pgs1, Q8BHF7); CDP-diacylglycerol--glycerol-3-phosphate 3-phosphatidyltransferase, mitochondrial (Pgs1, Q8R4R7); Phosphatidylglycerophosphatase and protein-tyrosine phosphatase 1 (Ptpmt1, Q66GT5); Phosphatidylglycerophosphatase and protein-tyrosine phosphatase 1 (Ptpmt1, Q9D622); Glycerol-3-phosphate acyltransferase; Cardiolipin synthase

## Genes in the diagram
Gpam, Crls1

## Metabolites
Anteisoheneicosanoyl-CoA; Anteisotridecanoyl-CoA; CDP-DG(a-13:0/a-21:0); CDP-DG(i-15:0/i-19:0); Coenzyme A; Cytidine monophosphate; Cytidine triphosphate; Dihydroxyacetone phosphate; Glycerol 3-phosphate; Hydrogen Ion; LysoPA(a-13:0/0:0); NAD; NADH; PA(a-13:0/a-21:0); PG(16:0/16:0); PGP(a-13:0/a-21:0); Phosphate; Pyrophosphate; Water

## Reactions among these elements
1. Dihydroxyacetone phosphate + NADH => Glycerol 3-phosphate + NAD; catalyst: Glycerol-3-phosphate dehydrogenase [NAD(+)], cytoplasmic (Gpd1)
2. Anteisotridecanoyl-CoA + Glycerol 3-phosphate => Coenzyme A + LysoPA(a-13:0/0:0); catalyst: Glycerol-3-phosphate acyltransferase
3. LysoPA(a-13:0/0:0) + Anteisoheneicosanoyl-CoA => PA(a-13:0/a-21:0) + Coenzyme A; catalyst: 1-Acyl-sn-glycerol-3-phosphate acyltransferase epsilon
4. Cytidine triphosphate + PA(a-13:0/a-21:0) => Pyrophosphate + CDP-DG(a-13:0/a-21:0); catalyst: Phosphatidate cytidylyltransferase 2
5. CDP-DG(a-13:0/a-21:0) + Glycerol 3-phosphate => PGP(a-13:0/a-21:0) + Cytidine monophosphate; catalyst: CDP-diacylglycerol--glycerol-3-phosphate 3-phosphatidyltransferase, mitochondrial

## References
PMID 3027100, PMID 3755721, PMID 3015943, PMID 1721057, PMID 16682971, PMID 16141072